One subsystem of Path2Models BMID000000140924, a genome-scale metabolic model of Thermoanaerobacter italicus (strain DSM 9252 / Ab9): 7 reactions and 8 genes.
The model assigns no subsystems; reactions are grouped by the KEGG pathway of their KEGG reaction, so a group may be only a fragment of its pathway. Arrows are two-way because the pipeline did not curate directions.

reaction | equation | compartment | EC | gene rule | PMID
Hydrogen selenide:NADP+ oxidoreductase | 2 H(+) + 3 H2O + 3 NADP(+) + hydrogen selenide ⇌ 5 H(+) + selenous acid + 3 NADPH | intracellular | 1.8.1.2, 1.8.1.9 | Thit_0079 or Thit_1929 | -
Selenomethionine:tRNAMet ligase (AMP-forming) | diphosphate(3-) + AMP + Sem-tRNA(Met) ⇌ L-selenomethionine + ATP + tRNA(Met) | intracellular | 6.1.1.10 | Thit_0098 | -
Selenomethionine methanethiol-lyase (deaminating) | NH4(+) + 2-oxobutanoate + methylselenol ⇌ L-selenomethionine + H2O | intracellular | 4.4.1.1, 4.4.1.11 | Thit_1421 or Thit_1432 | -
5-methyltetrahydropteroyltri-L-glutamate:L-selenohomocysteine Se-methyltransferase | 5 H(+) + L-selenomethionine + tetrahydropteroyltri-L-glutamate(4-) ⇌ 5 H(+) + selenohomocysteine + 5-methyltetrahydropteroyltri-L-glutamate(4-) | intracellular | 2.1.1.13, 2.1.1.14 | Thit_1600 | -
L-selenocysteine selenide-lyase (L-alanine-forming) | H(+) + L-alanine zwitterion + an oxidized electron acceptor + hydrogen selenide ⇌ AH2 + L-selenocysteine zwitterion | intracellular | 4.4.1.16 | Thit_2293 or MetaCyc_GHTM_2365_MONOMER | -
Se-methyl-L-selenocysteine methaneselenol-lyase (deaminating; pyruvate-forming) | H2O + Se-methyl-L-selenocysteine zwitterion ⇌ NH4(+) + pyruvate + methylselenol | intracellular | 4.4.1.16 | Thit_2293 | -
methaneselenol:NADP+ oxidoreductase | 2 H2O + 2 NADP(+) + methylselenol ⇌ 2 H(+) + Methylselenic acid + 2 NADPH | intracellular | 1.8.1.9 | Thit_0079 or Thit_1929 | -

Genes: Thit_0079, Thit_1929, Thit_1421, Thit_1432, Thit_0098, Thit_2293, MetaCyc_GHTM_2365_MONOMER, Thit_1600

Subsystem: Selenocompound metabolism